Path2Models BMID000000140468: Nitrotoluene degradation
Organism: Shigella sonnei (strain Ss046)
4 reactions and 7 genes.
The model assigns no subsystems; reactions are grouped by the KEGG pathway of their KEGG reaction, so a group may be only a fragment of its pathway. Arrows are two-way because the pipeline did not curate directions.

1. R08034, EC 1.12.7.2, 1.12.99.6, 1.2.7.1, 1.2.7.4, 1.2.99.2, 2.1.1.245
   2,4-Diamino-6-nitrotoluene ⇌ 2,4-Diamino-6-hydroxylaminotoluene  (intracellular)
   Genes: SSON_0978 or SSON_0979 or SSON_3139 or SSON_3142

2. R08042, EC 1.-.-.-
   H2O + 2-hydroxylamino-4,6-dinitrotoluene + 2 NAD(+) ⇌ 2 H(+) + 2 NADH(2-) + 2,4,6-trinitrotoluene  (intracellular)
   Genes: SSON_0529 or SSON_0836 or SSON_1506

3. R08017, EC 1.-.-.-
   2 H(+) + 2 NADH(2-) + 2,4,6-trinitrotoluene ⇌ 4-hydroxylamino-2,6-dinitrotoluene + H2O + 2 NAD(+)  (intracellular)
   Genes: SSON_0529 or SSON_0836 or SSON_1506

4. R08014, EC 1.-.-.-, 1.7.1.-
   2 H(+) + 2,4,6-trinitrotoluene + 2 NADPH ⇌ 4-hydroxylamino-2,6-dinitrotoluene + H2O + 2 NADP(+)  (intracellular)
   Genes: SSON_0529 or SSON_0836 or SSON_1506